visualisation_model (marco-corrao/metabolic_modelling): Glutamate Metabolism
Organism: Escherichia coli str. K-12 substr. MG1655
4 reactions and 6 genes.

- L-Glutamine + H2O → L-Glutamate + Ammonium in the cytosol. Glutaminase (EC 1.4.1.13, 1.4.7.1, 3.5.1.2), encoded by glsA or glsB.
- L-Glutamate + H2O + Nicotinamide adenine dinucleotide phosphate ⇌ 2-Oxoglutarate + H+ + Nicotinamide adenine dinucleotide phosphate - reduced + Ammonium in the cytosol. Glutamate dehydrogenase (NADP) (EC 1.4.1.13, 1.4.1.3, 1.4.1.4), encoded by gdhA or (gltD and gltB).
- 2-Oxoglutarate + L-Glutamine + H+ + Nicotinamide adenine dinucleotide phosphate - reduced → 2 L-Glutamate + Nicotinamide adenine dinucleotide phosphate in the cytosol. Glutamate synthase (NADPH) (EC 1.4.1.13), encoded by gltD and gltB.
- ATP + L-Glutamate + Ammonium → ADP + L-Glutamine + H+ + Phosphate in the cytosol. Glutamine synthetase (EC 6.3.1.2), encoded by glnA.

Genes: glsA, glsB, gdhA, gltD, gltB, glnA